One subsystem of ecModel_batch (SysBioChalmers/EnzymeConstrained_humanModels), a genome-scale metabolic model of Homo sapiens: 7 reactions and 3 genes.

1. Lecithin Retinol Acyltransferase (11-Cis), EC 1.14.14.1
   11-cis-retinol + PC-LD pool => 2-lysolecithin pool + retinyl-ester  (cytosol)

2. RE1905, EC 2.5.1.18
   11-cis-retinal + H+ + NADPH + O2 => 4-OH-9-cis-retinal + H2O + NADP+  (cytosol)

3. Retinol Dehydrogenase (9-Cis, NADPH) (arm)
   9-cis-retinol + NADP+ => pmet_RDH2a  (cytosol)
   Genes: RDH11 or RDH13 or RDH14

4. Retinol Dehydrogenase (9-Cis, NADPH) (No1)
   0.15432 prot_Q8TC12 [extracellular] + pmet_RDH2a [cytosol] => 9-cis-retinal [cytosol] + H+ [cytosol] + NADPH [cytosol]
   Genes: RDH11

5. RE1906, EC 2.5.1.18
   9-cis-retinal + H+ + NADPH + O2 => 4-OH-retinal + H2O + NADP+  (cytosol)

6. Retinol Dehydrogenase (9-Cis, NADPH) (No2)
   1.1067e-06 prot_Q8NBN7 [extracellular] + pmet_RDH2a [cytosol] => 9-cis-retinal [cytosol] + H+ [cytosol] + NADPH [cytosol]
   Genes: RDH13

7. Retinol Dehydrogenase (9-Cis, NADPH) (No3)
   1.1067e-06 prot_Q9HBH5 [extracellular] + pmet_RDH2a [cytosol] => 9-cis-retinal [cytosol] + H+ [cytosol] + NADPH [cytosol]
   Genes: RDH14

Subsystem: Vitamin A metabolism